One subsystem of EMBL GEMs Streptomyces rubidus CGMCC 4 2026, a genome-scale metabolic model of Streptomyces rubidus CGMCC 4 2026: 11 reactions and 9 genes.
The model file names no subsystems; reactions are grouped by the subsystem or pathway that their identifiers have in BiGG, VMH, KEGG or MetaCyc, so a group may be only a fragment of its pathway.

- CoA + H2O -> 2 H+ + Pantetheine 4'-phosphate + Adenosine 3',5'-bisphosphate in the cytosol. Acyl Carrier Protein Synthase (EC 3.6.1.-), encoded by WP_069467579.1.
- Chorismate + H+ + IMP + Phosphoenolpyruvate -> CO2 + 2 Phosphate + Pyruvate + Futalosine in the cytosol. Futalosine synthase, encoded by WP_075017210.1.
- H2O + Futalosine -> Hypoxanthine + De-hypoxanthine futalosine in the cytosol. Futalosine hydrolase (EC 3.2.2.26), no gene assigned.
- 2 S-Adenosyl-L-methionine + 2 Flavodoxin reduced + De-hypoxanthine futalosine -> 2 5'-Deoxyadenosine + 2 Flavodoxin semi oxidized + 2 L-Methionine + Cyclic de-hypoxanthine futalosine in the cytosol. Dehypoxanthinylfutalosine cyclase, encoded by WP_069467185.1 or WP_075017209.1.
- Cyclic de-hypoxanthine futalosine -> 1,4-Dihydroxy-2-naphthoate + D-Glyceraldehyde in the cytosol. 1,4-dihydroxy-6-naphthoate synthase, encoded by WP_069466781.1.
- 4-Amino-5-hydroxymethyl-2-methylpyrimidine + CTP -> 4-Amino-2-methyl-5-phosphomethylpyrimidine + CDP + H+ in the cytosol. Hydroxymethylpyrimidine kinase (CTP), encoded by WP_079176075.1.
- 4-Amino-5-hydroxymethyl-2-methylpyrimidine + UTP -> 4-Amino-2-methyl-5-phosphomethylpyrimidine + H+ + UDP in the cytosol. Hydroxymethylpyrimidine kinase (UTP), encoded by WP_079176075.1.
- 4-Amino-5-hydroxymethyl-2-methylpyrimidine + GTP -> 4-Amino-2-methyl-5-phosphomethylpyrimidine + GDP + H+ in the cytosol. Hydroxymethylpyrimidine kinase (GTP), encoded by WP_079176075.1.
- 2-C-methyl-D-erythritol 2,4-cyclodiphosphate + H+ + Ferredoxin (reduced form 4:2) -> 1-hydroxy-2-methyl-2-(E)-butenyl 4-diphosphate + H2O + Ferredoxin (oxidized form 4:2) in the cytosol. 2C-methyl-D-erythritol 2,4 cyclodiphosphate dehydratase, encoded by WP_069464327.1.
- D-4'-Phosphopantothenate + CTP + L-Cysteine -> N-((R)-4-Phosphopantothenoyl)-L-cysteine + CDP + H+ + Phosphate in the cytosol. Phosphopantothenate-cysteine ligase (EC 6.3.2.5), encoded by WP_069463975.1.
- 3 FAD + Protoporphyrinogen IX -> 3 FADH2 + Protoporphyrin in the cytosol. Protoporphyrinogen oxidase (anaerobic, FAD), encoded by WP_075018106.1.

Subsystem: Vitamins and Cofactor Biosynthesis